Pentose phosphate pathway in Staphylococcus epidermidis NIH051668
Subsystem of AGORA2 Staphylococcus epidermidis NIH051668, a genome-scale metabolic model of Staphylococcus epidermidis NIH051668, version 2.01. It holds 21 reactions and 28 genes.

1. Deoxyribokinase, EC 2.7.1.15
   ATP + 2-deoxy-D-ribose → 2-deoxy-D-ribose 5-phosphate(2-) + ADP + H+  (cytosol)
   Genes: WP_001832325.1 or HMPREF1386_RS04860
   Rhea 30874; KEGG R02750; MetaNetX MNXR97781

2. 2-Deoxy-D-ribose-5-phosphate acetaldehyde-lyase, EC 4.1.2.4
   2-deoxy-D-ribose 5-phosphate(2-) ⇌ Acetaldehyde + Glyceraldehyde 3-phosphate  (cytosol)
   Genes: HMPREF1386_RS00600 or hxlA [WP_001832167.1]
   MetaNetX MNXR50871

3. Transaldolase, EC 2.2.1.2
   Glyceraldehyde 3-phosphate + Sedoheptulose 7-phosphate ⇌ D-Erythrose 4-phosphate + D-Fructose 6-phosphate  (cytosol)
   Genes: 1155131.3.1177_41.peg
   KEGG R01827; MetaNetX MNXR104715

4. Sedoheptulose 1,7-bisphosphate D-glyceraldehyde-3-phosphate-lyase, EC 4.1.2.13
   Sedoheptulose 1,7-bisphosphate ⇌ Dihydroxyacetone phosphate + D-Erythrose 4-phosphate  (cytosol)
   Genes: HMPREF1386_RS00665 or HMPREF1386_RS04540
   MetaNetX MNXR2186

5. Transketolase, EC 2.2.1.1
   D-Erythrose 4-phosphate + D-xylulose 5-phosphate(2-) ⇌ D-Fructose 6-phosphate + Glyceraldehyde 3-phosphate  (cytosol)
   Genes: 1155131.3.764_42.peg
   KEGG R01830; MetaNetX MNXR104869

6. Transketolase, EC 2.2.1.1
   alpha-D-Ribose 5-phosphate + D-xylulose 5-phosphate(2-) ⇌ Glyceraldehyde 3-phosphate + Sedoheptulose 7-phosphate  (cytosol)
   Genes: 1155131.3.764_42.peg
   MetaNetX MNXR104868

7. ATPSedoheptulose 7-phosphate 1-phosphotransferase, EC 2.7.1.11
   ATP + Sedoheptulose 7-phosphate → ADP + H+ + Sedoheptulose 1,7-bisphosphate  (cytosol)
   Genes: WP_002484554.1 or HMPREF1386_RS12420 or HMPREF1386_RS12415
   MetaNetX MNXR4174

8. 2-Deoxy-D-Ribose 1-Phosphate 1, 5-Phosphomutase Ec:5.4.2.7
   2-Deoxy-D-ribose 1-phosphate ⇌ 2-deoxy-D-ribose 5-phosphate(2-)  (cytosol)
   Genes: WP_002495578.1 or HMPREF1386_RS00610
   MetaNetX MNXR4396

9. beta-D-Glucose-6-phosphateNADP+ 1-oxoreductase, EC 1.1.1.49
   beta-D-glucose 6-phosphate + NADP+ ⇌ 6-phospho-D-glucono-1,5-lactone + H+ + NADPH  (cytosol)
   Genes: 1155131.3.406_46.peg or 1155131.3.407_46.peg
   MetaNetX MNXR2456

10. 6-Phosphogluconolactonase, EC 3.1.1.31
   6-phospho-D-glucono-1,5-lactone + H2O → 6-Phospho-D-gluconate + H+  (cytosol)
   Genes: 1155131.3.2207_32.peg
   Rhea 12559; KEGG R02035; MetaNetX MNXR102539

11. Phosphogluconate Dehydrogenase, EC 1.1.1.351, 1.1.1.44
   6-Phospho-D-gluconate + NADP+ → CO2 + NADPH + D-ribulose 5-phosphate(2-)  (cytosol)
   Genes: 1155131.3.925_18.peg
   Rhea 10119; KEGG R01528; MetaNetX MNXR100389

12. Ribulose 5-Phosphate 3-Epimerase, EC 5.1.3.1
   D-ribulose 5-phosphate(2-) ⇌ D-xylulose 5-phosphate(2-)  (cytosol)
   Genes: HMPREF1386_RS09775 or rpe [WP_001830173.1]
   KEGG R01529; MetaNetX MNXR104083

13. glucose 6-phosphate dehydrogenase
   D-Glucose 6-phosphate + NADP+ → 6-phospho-D-glucono-1,5-lactone + H+ + NADPH  (cytosol)
   Genes: 1155131.3.406_46.peg or 1155131.3.407_46.peg

14. gluconokinase, EC 2.7.1.12
   ATP + D-gluconate → 6-Phospho-D-gluconate + ADP + H+  (cytosol)
   Genes: HMPREF1386_RS05040 or HMPREF1386_RS05040
   Rhea 19436; KEGG R01737; MetaNetX MNXR100390

15. Phosphopentomutase, EC 5.4.2.-, 5.4.2.2, 5.4.2.7
   alpha-D-Ribose 1-phosphate ⇌ alpha-D-Ribose 5-phosphate  (cytosol)
   Genes: WP_002495578.1 or HMPREF1386_RS00610
   MetaNetX MNXR103115

16. Phosphoribosylpyrophosphate Synthetase, EC 2.7.6.1
   ATP + alpha-D-Ribose 5-phosphate ⇌ AMP + H+ + 5-Phospho-alpha-D-ribose 1-diphosphate  (cytosol)
   Genes: EQW00_RS11410 [WP_001832233.1] or HMPREF1386_RS00365
   MetaNetX MNXR103215

17. Ribokinase, EC 2.7.1.15
   ATP + D-ribose → ADP + H+ + alpha-D-Ribose 5-phosphate  (cytosol)
   Genes: HMPREF1386_RS04860 or WP_001832325.1
   MetaNetX MNXR103431

18. D-Ribulokinase, EC 2.7.1.47
   ATP + D-ribulose → ADP + H+ + D-ribulose 5-phosphate(2-)  (cytosol)
   Genes: (WP_002438418.1 or HMPREF1386_RS05605) or (WP_001829971.1 or HMPREF1386_RS00815)

19. L-ribulokinase (L-ribulose), EC 2.7.1.16
   ATP + L-Ribulose → ADP + H+ + L-Ribulose 5-phosphate  (cytosol)
   Genes: HMPREF1386_RS05605 or WP_002438418.1
   MetaNetX MNXR5448

20. Xylitol Dehydrogenase (D-Xyulose-Forming), EC 1.1.1.9
   NAD+ + xylitol ⇌ H+ + NADH + D-xylulose  (cytosol)
   Genes: HMPREF1386_RS12445
   MetaNetX MNXR84426

21. Xylulokinase, EC 2.7.1.17
   ATP + D-xylulose → ADP + H+ + D-xylulose 5-phosphate(2-)  (cytosol)
   Genes: HMPREF1386_RS04865
   KEGG R01639; MetaNetX MNXR105255